One subsystem of AGORA2 Salmonella enterica subsp enterica serovar Kentucky str CVM29188, a genome-scale metabolic model of Salmonella enterica subsp enterica serovar Kentucky str CVM29188, version 2.01: 22 reactions and 21 genes.

1. S-Adenosyl-L-methionine:zymosterol C-methyltransferase
   S-Adenosyl-L-methionine + zymosterol <=> S-Adenosyl-L-homocysteine + Fecosterol + H+  (cytosol)
   Genes: SEKA_RS18520 or WP_000816247.1

2. S-Adenosyl-L-methionine: Cycloartenol Methyltransferase
   S-Adenosyl-L-methionine + Cycloartenol <=> 24-Methylenecycloartanol + S-Adenosyl-L-homocysteine + H+  (cytosol)
   Genes: SEKA_RS18520 or WP_000816247.1

3. S-Adenosyl-L-methionine:cytochrome-c-L-lysine N6-methyltransferase
   Protein N6,N6-dimethyl-L-lysine + S-Adenosyl-L-methionine <=> Protein N6,N6,N6-trimethyl-L-lysine + S-Adenosyl-L-homocysteine  (cytosol)
   Genes: SEKA_RS15525

4. S-Adenosyl-L-methionine:calmodulin-L-lysine N6-methyltransferase
   S-Adenosyl-L-methionine + Calmodulin L-lysine <=> S-Adenosyl-L-homocysteine + Calmodulin N6-methyl-L-lysine + H+  (cytosol)
   Genes: SEKA_RS15525

5. S-adenosyl-L-methionine:16-methoxy-2,3-dihydro-3-hydroxytabersonine N-methyltransferase
   16-Methoxy-2,3-dihydro-3-hydroxytabersonine + S-Adenosyl-L-methionine <=> S-Adenosyl-L-homocysteine + Deacetoxyvindoline + H+  (cytosol)
   Genes: SEKA_RS26935 or WP_000805489.1

6. S-Adenosyl-L-methionine:5,7,4-trihydroxyflavone 4-O-methyltransferase
   S-Adenosyl-L-methionine + Apigenin <=> Acacetin + S-Adenosyl-L-homocysteine + H+  (cytosol)
   Genes: SEKA_RS11290 or WP_000098879.1

7. hydroxycinnamoyl-CoA:anthocyanidin 3,5-diglucoside 5-O-glucoside-6-O-hydroxycinnamoyltransferase
   Caffeoyl-CoA + Pelargonidin 3,5-di-beta-D-glucoside <=> CoA + H+ + Pelargonidin 3-glucoside 5-caffeoylglucoside  (cytosol)
   Genes: SEKA_RS22610

8. hydroxycinnamoyl-CoA:anthocyanidin 3,5-diglucoside 5-O-glucoside-6-O-hydroxycinnamoyltransferase
   Caffeoyl-CoA + Delphinidin 3,5-diglucoside <=> CoA + Delphinidin 3-glucoside 5-caffoyl-glucoside + H+  (cytosol)
   Genes: SEKA_RS22610

9. hydroxycinnamoyl-CoA:anthocyanidin 3,5-diglucoside 5-O-glucoside-6-O-hydroxycinnamoyltransferase
   4-coumaroyl-CoA(4-) + Pelargonidin 3,5-di-beta-D-glucoside <=> Pelargonidin 3-O-beta-D-glucoside 5-O-(6-coumaroyl-beta-D-glucoside) + CoA  (cytosol)
   Genes: SEKA_RS22610

10. hydroxycinnamoyl-CoA:anthocyanidin 3,5-diglucoside 5-O-glucoside-6-O-hydroxycinnamoyltransferase
   4-coumaroyl-CoA(4-) + Delphinidin 3,5-diglucoside <=> Delphinidin 3-O-beta-D-glucoside 5-O-(6-coumaroyl-beta-D-glucoside) + CoA  (cytosol)
   Genes: SEKA_RS22610

11. hydroxycinnamoyl-CoA:anthocyanidin 3,5-diglucoside 5-O-glucoside-6-O-hydroxycinnamoyltransferase
   Caffeoyl-CoA + Cyanin <=> Cyanidin 3-glucoside 5-caffeoylglucoside + CoA + H+  (cytosol)
   Genes: SEKA_RS22610

12. hydroxycinnamoyl-CoA:anthocyanidin 3,5-diglucoside 5-O-glucoside-6-O-hydroxycinnamoyltransferase
   4-coumaroyl-CoA(4-) + Cyanin <=> Cyanidin 3-O-beta-D-glucoside 5-O-(6-coumaroyl-beta-D-glucoside) + CoA  (cytosol)
   Genes: SEKA_RS22610

13. Kievitone-hydrate hydro-lyase
   Kievitone hydrate <=> H2O + Kievitone  (cytosol)
   Genes: SEKA_RS12690

14. 4-Methylumbelliferyl-acetate acylhydrolase
   4-Methylumbelliferyl acetate + H2O <=> Acetate + H+ + Hymecromone  (cytosol)
   Genes: SEKA_RS28410 or WP_000801772.1

15. Malonyl-CoA:anthranilate N-malonyltransferase
   anthranilate + Malonyl-CoA <=> CoA + N-Malonylanthranilate  (cytosol)
   Genes: SEKA_RS27090 or WP_001186673.1

16. (R)-mandelate:NAD+ 2-oxidoreductase
   NAD+ + (R)-Mandelate <=> Benzoylformate + H+ + NADH  (cytosol)
   Genes: SEKA_RS21105 or WP_001289141.1 or WP_000799940.1

17. quercetin:oxygen 2,3-oxidoreductase (decyclizing)
   O2 + Quercetin <=> 2-Protocatechoylphloroglucinolcarboxylate + carbon monoxide  (cytosol)
   Genes: WP_000809970.1 or WP_000639789.1

18. (R)-(+)-Citronellal:NAD+ Oxidoreductase
   H2O + NAD+ + (R)-(+)-Citronellal <=> Citronellate + 2 H+ + NADH  (cytosol)
   Genes: WP_000799940.1 or WP_001289141.1 or SEKA_RS21105

19. (S)-(-)-Citronellal:NAD+ Oxidoreductase
   H2O + NAD+ + (S)-3,7-Dimethyloct-6-enal <=> Citronellate + 2 H+ + NADH  (cytosol)
   Genes: SEKA_RS21105 or WP_001289141.1 or WP_000799940.1

20. UDPglucose:trans-cinnamate beta-D-glucosyltransferase
   trans-Cinnamate + UDPglucose <=> trans-Cinnamoyl beta-D-glucoside + UDP  (cytosol)
   Genes: WP_000183622.1

21. violaxanthin-neoxanthin isomerase (epoxide-opening)
   Violaxanthin <=> Neoxanthin  (cytosol)
   Genes: SEKA_RS08550 or SEKA_RS25930

22. violaxanthin-neoxanthin isomerase (epoxide-opening)
   9-cis-Neoxanthin <=> 9-cis-Violaxanthin  (cytosol)
   Genes: SEKA_RS08550 or SEKA_RS25930

Genes: SEKA_RS18520, WP_000816247.1, SEKA_RS15525, SEKA_RS22610, SEKA_RS12690, SEKA_RS28410, WP_000801772.1, SEKA_RS27090, WP_001186673.1, SEKA_RS26935, WP_000805489.1, SEKA_RS21105, WP_001289141.1, WP_000799940.1, WP_000809970.1, WP_000639789.1, SEKA_RS11290, WP_000098879.1, WP_000183622.1, SEKA_RS08550, SEKA_RS25930

Subsystem: Flavonoid, isoflavonoid, and polyphenol metabolism